Lactobacillus reuteri strain UBA625 (Tjmoutinho/Lactobacillus): Reactions with no subsystem (part 2 of 2)
Organism: Limosilactobacillus reuteri
272 reactions and 189 genes.

138. ITP:D-fructose-6-phosphate 1-phosphotransferase (rxn00557_c), EC 2.7.1.11
   ITP + D-fructose-6-phosphate ⇌ H+ + IDP + D-fructose-1,6-bisphosphate  (cytosol)
   Genes: 1598_._348_._peg_._1240 or 1598_._348_._peg_._320

139. UTP:D-fructose-6-phosphate 1-phosphotransferase (rxn00556_c), EC 2.7.1.11
   UTP + D-fructose-6-phosphate ⇌ UDP + H+ + D-fructose-1,6-bisphosphate  (cytosol)
   Genes: 1598_._348_._peg_._1240 or 1598_._348_._peg_._320

140. ADP:D-fructose-6-phosphate 1-phosphotransferase (rxn04043_c), EC 2.7.1.146
   ADP + D-fructose-6-phosphate ⇌ AMP + 2 H+ + D-fructose-1,6-bisphosphate  (cytosol)
   Genes: 1598_._348_._peg_._1563 or 1598_._348_._peg_._317

141. CTP:D-fructose-6-phosphate 1-phosphotransferase (rxn00554_c), EC 2.7.1.11
   CTP + D-fructose-6-phosphate ⇌ H+ + CDP + D-fructose-1,6-bisphosphate  (cytosol)
   Genes: 1598_._348_._peg_._1240 or 1598_._348_._peg_._320

142. D-glucose-6-phosphate aldose-ketose-isomerase (rxn00558_c), EC 5.3.1.9
   D-glucose-6-phosphate ⇌ D-fructose-6-phosphate  (cytosol)
   Genes: 1598_._348_._peg_._1547

143. Maltodextrin glucosidase (maltoheptaose) (rxn08936_c)
   H2O + Maltoheptaose ⇌ D-Glucose + Maltohexaose  (cytosol)
   Genes: 1598_._348_._peg_._1408

144. ATP:nucleoside-phosphate phosphotransferase (rxn05814_c), EC 2.7.4.4
   ATP + Nucleoside phosphate ⇌ ADP + NDP  (cytosol)
   Genes: 1598_._348_._peg_._1105 or 1598_._348_._peg_._997

145. myristoyl-lipoteichoic acid synthesis (n=24), unlinked, D-alanine substituted (rxn10317_c)
   24 ATP + 24 D-Alanine + Myristoyllipoteichoic acid (n=24), linked, unsubstituted → 24 PPi + 24 AMP + 50 H+ + Myristoyllipoteichoic acid (n=24), linked, D-alanine substituted  (cytosol)
   Genes: 1598_._348_._peg_._1143

146. diacylglycerol kinase (n-C14:1) (rxn08296_c), EC 2.7.1.107
   ATP + 1,2-Diacyl-sn-glycerol ditetradec-7-enoyl ⇌ ADP + 1,2-ditetradec-7-enoyl-sn-glycerol 3-phosphate  (cytosol)
   Genes: 1598_._348_._peg_._923

147. CDP-diacylglycerol synthetase (n-C14:1) (rxn08308_c), EC 2.7.7.41
   CTP + 1,2-ditetradec-7-enoyl-sn-glycerol 3-phosphate ⇌ PPi + H+ + CDP-1,2-ditetradec-7-enoylglycerol  (cytosol)
   Genes: 1598_._348_._peg_._1415

148. quinone reductase (rxn08976_c), EC 1.6.5.2, 1.6.5.3
   NADH + H+ + 2-Demethylmenaquinone 8 → NAD + 2-Demethylmenaquinol 8  (cytosol)
   Genes: 1598_._348_._peg_._358

149. rxn03185 (rxn03185_c), EC 2.4.99.8
   CMP-N-acetylneuraminate + GD1a ⇌ CMP + H+ + GT1b  (cytosol)
   Genes: 1598_._348_._peg_._1100

150. rxn02687 (rxn02687_c), EC 1.1.1.379, 1.2.1.-
   NAD + (R)-Mandelate ⇌ NADH + H+ + Benzoylformate  (cytosol)
   Genes: 1598_._348_._peg_._1474

151. 2-Aryl-2-methylmalonate carboxy-lyase (rxn03509_c), EC 4.1.1.76
   H+ + 2-Aryl-2-methylmalonate ⇌ CO2 + 2-Arylpropionate  (cytosol)
   Genes: 1598_._348_._peg_._616

152. ATP:sedoheptulose 1-phosphotransferase (rxn02703_c), EC 2.7.1.3
   ATP + Volemulose ⇌ ADP + Sedoheptulose 1-phosphate  (cytosol)
   Genes: 1598_._348_._peg_._901

153. reduced-riboflavin:NAD+ oxidoreductase (rxn08521_c), EC 1.5.1.30, 1.5.1.41
   NADH + 2 H+ + Riboflavin ⇌ NAD + Reduced riboflavin  (cytosol)
   Genes: 1598_._348_._peg_._1097

154. 2-Acetolactate carboxy-lyase (rxn02113_c), EC 4.1.1.5
   H+ + ALCTT → CO2 + ACTN  (cytosol)
   Genes: 1598_._348_._peg_._1392

155. NAD kinase (dTTP) (rxn10060_c), EC 2.7.1.23
   NAD + TTP ⇌ NADP + H+ + dTDP  (cytosol)
   Genes: 1598_._348_._peg_._17

156. methionyl aminopeptidase (rxn12638_c)
   H2O + gly-pro-L → Glycine + L-Proline  (cytosol)
   Genes: 1598_._348_._peg_._1503 or 1598_._348_._peg_._1093

157. lactate oxidation (rxn08792_c), EC 1.1.2.3
   L-Lactate + Ubiquinone-8 → Pyruvate + Ubiquinol-8  (cytosol)
   Genes: 1598_._348_._peg_._1299 or 1598_._348_._peg_._184 or 1598_._348_._peg_._304 or 1598_._348_._peg_._433

158. 2-Acetolactate pyruvate-lyase (carboxylating) (rxn02185_c), EC 2.2.1.6
   TPP + ALCTT ⇌ Pyruvate + 2-Hydroxyethyl-ThPP  (cytosol)
   Genes: 1598_._348_._peg_._1393

159. isopentadecanoyl-Diacylglycerol kinase (rxn10256_c), EC 2.7.1.107
   ATP + 1,2-Diisopentadecanoyl-sn-glycerol ⇌ ADP + 1,2-diisopentadecanoyl-sn-glycerol 3-phosphate  (cytosol)
   Genes: 1598_._348_._peg_._923

160. isopentadecanoyl-phosphatidate cytidylyltransferase (rxn10223_c), EC 2.7.7.41
   CTP + 1,2-diisopentadecanoyl-sn-glycerol 3-phosphate ⇌ PPi + H+ + CDP-1,2-diisopentadecanoylglycerol  (cytosol)
   Genes: 1598_._348_._peg_._1415

161. Biuret amidohydrolase (rxn03848_c), EC 3.5.1.84
   H2O + H+ + Biuret ⇌ CO2 + NH3 + Urea  (cytosol)
   Genes: 1598_._348_._peg_._1463 or 1598_._348_._peg_._253

162. diacylglycerol kinase (n-C18:1) (rxn08300_c), EC 2.7.1.107
   ATP + 1,2-Diacyl-sn-glycerol dioctadec-11-enoyl ⇌ ADP + 1,2-dioctadec-11-enoyl-sn-glycerol 3-phosphate  (cytosol)
   Genes: 1598_._348_._peg_._923

163. CDP-diacylglycerol synthetase (n-C18:1) (rxn08312_c), EC 2.7.7.41
   CTP + 1,2-dioctadec-11-enoyl-sn-glycerol 3-phosphate ⇌ PPi + H+ + CDP-1,2-dioctadec-11-enoylglycerol  (cytosol)
   Genes: 1598_._348_._peg_._1415

164. diacylglycerol kinase (n-C16:0) (rxn08297_c), EC 2.7.1.107
   ATP + 1,2-Diacyl-sn-glycerol dihexadecanoyl ⇌ ADP + 1,2-dihexadecanoyl-sn-glycerol 3-phosphate  (cytosol)
   Genes: 1598_._348_._peg_._923

165. CDP-diacylglycerol synthetase (n-C16:0) (rxn08309_c), EC 2.7.7.41
   CTP + 1,2-dihexadecanoyl-sn-glycerol 3-phosphate ⇌ PPi + H+ + CDP-1,2-dihexadecanoylglycerol  (cytosol)
   Genes: 1598_._348_._peg_._1415

166. isopentadecanoyl-lipoteichoic acid synthesis (n=24), unlinked, D-alanine substituted (rxn10322_c)
   24 ATP + 24 D-Alanine + Isopentadecanoyllipoteichoic acid (n=24), linked, unsubstituted → 24 PPi + 24 AMP + 48 H+ + Isopentadecanoyllipoteichoic acid (n=24), linked, D-alanine substituted  (cytosol)
   Genes: 1598_._348_._peg_._1143

167. 14-methyl-trans-pentadec-2-enoyl-ACP:NAD+ oxidoreductase (A-specific) (rxn05450_c), EC 1.3.1.0
   NADH + H+ + 14-methyl-trans-pentadec-2-enoyl-ACP → NAD + 14-methyl-pentadecanoyl-ACP  (cytosol)
   Genes: 1598_._348_._peg_._1007

168. Undecaprenyl-diphospho-N-acetylmuramoyl-(N-acetylglucosamine)- (rxn03406_c), EC 6.3.1.2
   ATP + NH3 + Undecaprenyl-diphospho-N-acetylmuramoyl-(N-acetylglucosamine)-L-alanyl-D-glutamyl-L-lysyl-D-alanyl-D-alanine → ADP + Phosphate + H+ + Undecaprenyl-diphospho-N-acetylmuramoyl-(N-acetylglucosamine)-L-alanyl-D-glutaminyl-L-lysyl-D-alanyl-D-alanine  (cytosol)
   Genes: 1598_._348_._peg_._1077

169. 10-methyl-trans-undec-2-enoyl-ACP:NAD+ oxidoreductase (A-specific) (rxn05448_c), EC 1.3.1.0
   NADH + H+ + 10-methyl-trans-undec-2-enoyl-ACP → NAD + 10-methyl-undecanoyl-ACP  (cytosol)
   Genes: 1598_._348_._peg_._1007

170. 10-methyl-undecanoyl-ACP:malonyl-[acyl-carrier-protein] C-acyltransferase (decarboxylating) (rxn05425_c), EC 2.3.1.0
   Malonyl-acyl-carrierprotein- + 10-methyl-undecanoyl-ACP → CO2 + ACP + 12-methyl-3-oxo-tridecanoyl-ACP  (cytosol)
   Genes: 1598_._348_._peg_._1013 and 1598_._348_._peg_._1017

171. 6-methyl-trans-hept-2-enoyl-ACP:NAD+ oxidoreductase (A-specific) (rxn05446_c), EC 1.3.1.0
   NADH + H+ + 6-methyl-trans-hept-2-enoyl-ACP → NAD + 6-methyl-heptanoyl-ACP  (cytosol)
   Genes: 1598_._348_._peg_._1007

172. 6-methyl-heptanoyl-ACP:malonyl-[acyl-carrier-protein] C-acyltransferase (decarboxylating) (rxn05417_c), EC 2.3.1.0
   Malonyl-acyl-carrierprotein- + 6-methyl-heptanoyl-ACP → CO2 + ACP + 8-methyl-3-oxo-nonanoyl-ACP  (cytosol)
   Genes: 1598_._348_._peg_._1013 and 1598_._348_._peg_._1017

173. guanylate kinase (GMP:dATP) (rxn09562_c)
   H+ + dATP + GMP ⇌ GDP + dADP  (cytosol)
   Genes: 1598_._348_._peg_._1105 or 1598_._348_._peg_._997

174. rxn03282 (rxn03282_c), EC 1.1.1.1
   NAD + 5beta-Cholestane-3alpha,7alpha,26-triol ⇌ NADH + H+ + 3alpha,7alpha-Dihydroxy-5beta-cholestan-26-al  (cytosol)
   Genes: 1598_._348_._peg_._1006 or 1598_._348_._peg_._1053 or 1598_._348_._peg_._1237 or 1598_._348_._peg_._473

175. Isomaltose 6-alpha-D-glucanohydrolase (rxn01259_c), EC 3.2.1.10
   H2O + Brachiose → 2 D-Glucose  (cytosol)
   Genes: 1598_._348_._peg_._1408

176. RNA transcription (rxn13784_c)
   → RNA transcription  (cytosol)
   Genes: 1598_._348_._peg_._1199 and 1598_._348_._peg_._121 and 1598_._348_._peg_._1232 and 1598_._348_._peg_._1233 and 1598_._348_._peg_._1331 and 1598_._348_._peg_._1589 and 1598_._348_._peg_._1590 and 1598_._348_._peg_._560 and 1598_._348_._peg_._929

177. N-Methylhexanamide amidohydrolase (rxn02584_c), EC 3.5.1.39
   H2O + N-Methylhexanamide ⇌ Methanamine + Hexanoate  (cytosol)
   Genes: 1598_._348_._peg_._345

178. Acetyl-CoA:maltose O-acetyltransferase (rxn01133_c), EC 2.3.1.79
   Acetyl-CoA + Maltose → CoA + Acetyl-maltose  (cytosol)
   Genes: 1598_._348_._peg_._605

179. isotetradecanoyl-lipoteichoic acid synthesis (n=24), unlinked, D-alanine substituted (rxn10321_c)
   24 ATP + 24 D-Alanine + Isotetradecanoyllipoteichoic acid (n=24), linked, unsubstituted → 24 PPi + 24 AMP + 48 H+ + Isotetradecanoyllipoteichoic acid (n=24), linked, D-alanine substituted  (cytosol)
   Genes: 1598_._348_._peg_._1143

180. aminopeptidase (rxn12643_c), EC 3.4.13.18
   H2O + Ala-Leu → L-Alanine + L-Leucine  (cytosol)
   Genes: 1598_._348_._peg_._1503 or 1598_._348_._peg_._1093

181. Secondary_alcohol:NAD+ oxidoreductase (rxn05872_c), EC 1.1.1.1
   NAD + Secondary alcohol ⇌ NADH + H+ + Ketone  (cytosol)
   Genes: 1598_._348_._peg_._1006 or 1598_._348_._peg_._1053 or 1598_._348_._peg_._1237 or 1598_._348_._peg_._473

182. myristoyl-lipoteichoic acid synthesis (n=24), linked, glucose substituted (rxn10299_c), EC 2.4.1.52
   24 UDP-glucose + Myristoyllipoteichoic acid (n=24), linked, unsubstituted ⇌ 24 UDP + Myristoyllipoteichoic acid (n=24), linked, glucose substituted  (cytosol)
   Genes: 1598_._348_._peg_._1405

183. Protein biosynthesis (rxn13782_c)
   → Protein biosynthesis  (cytosol)
   Genes: (1598_._348_._peg_._1068 or 1598_._348_._peg_._880) and (1598_._348_._peg_._173 or 1598_._348_._peg_._573) and 1598_._348_._peg_._1078 and 1598_._348_._peg_._1089 and 1598_._348_._peg_._1091 and 1598_._348_._peg_._1109 and 1598_._348_._peg_._1116 and 1598_._348_._peg_._1160 and 1598_._348_._peg_._1165 and 1598_._348_._peg_._1187 and 1598_._348_._peg_._1189 and 1598_._348_._peg_._1190 and 1598_._348_._peg_._122 and 1598_._348_._peg_._1228 and 1598_._348_._peg_._1229 and 1598_._348_._peg_._1250 and 1598_._348_._peg_._1287 and 1598_._348_._peg_._1290 and 1598_._348_._peg_._132 and 1598_._348_._peg_._1321 and 1598_._348_._peg_._1326 and 1598_._348_._peg_._134 and 1598_._348_._peg_._136 and 1598_._348_._peg_._1376 and 1598_._348_._peg_._1377 and 1598_._348_._peg_._1420 and 1598_._348_._peg_._1445 and 1598_._348_._peg_._1446 and 1598_._348_._peg_._206 and 1598_._348_._peg_._246 and 1598_._348_._peg_._247 and 1598_._348_._peg_._258 and 1598_._348_._peg_._268 and 1598_._348_._peg_._269 and 1598_._348_._peg_._302 and 1598_._348_._peg_._327 and 1598_._348_._peg_._363 and 1598_._348_._peg_._367 and 1598_._348_._peg_._501 and 1598_._348_._peg_._528 and 1598_._348_._peg_._548 and 1598_._348_._peg_._553 and 1598_._348_._peg_._554 and 1598_._348_._peg_._559 and 1598_._348_._peg_._561 and 1598_._348_._peg_._562 and 1598_._348_._peg_._563 and 1598_._348_._peg_._567 and 1598_._348_._peg_._568 and 1598_._348_._peg_._569 and 1598_._348_._peg_._570 and 1598_._348_._peg_._571 and 1598_._348_._peg_._572 and 1598_._348_._peg_._574 and 1598_._348_._peg_._575 and 1598_._348_._peg_._576 and 1598_._348_._peg_._577 and 1598_._348_._peg_._578 and 1598_._348_._peg_._579 and 1598_._348_._peg_._580 and 1598_._348_._peg_._581 and 1598_._348_._peg_._582 and 1598_._348_._peg_._583 and 1598_._348_._peg_._584 and 1598_._348_._peg_._585 and 1598_._348_._peg_._586 and 1598_._348_._peg_._587 and 1598_._348_._peg_._62 and 1598_._348_._peg_._717 and 1598_._348_._peg_._733 and 1598_._348_._peg_._871 and 1598_._348_._peg_._876 and 1598_._348_._peg_._883 and 1598_._348_._peg_._926 and 1598_._348_._peg_._927

184. isohexadecanoyl-Diacylglycerol kinase (rxn10258_c), EC 2.7.1.107
   ATP + 1,2-Diisohexadecanoyl-sn-glycerol ⇌ ADP + 1,2-diisohexadecanoyl-sn-glycerol 3-phosphate  (cytosol)
   Genes: 1598_._348_._peg_._923

185. isohexadecanoyl-phosphatidate cytidylyltransferase (rxn10225_c), EC 2.7.7.41
   CTP + 1,2-diisohexadecanoyl-sn-glycerol 3-phosphate ⇌ PPi + H+ + CDP-1,2-diisohexadecanoylglycerol  (cytosol)
   Genes: 1598_._348_._peg_._1415

186. palmitoyl-lipoteichoic acid synthesis (n=24), unlinked, D-alanine substituted (rxn10316_c)
   24 ATP + 24 D-Alanine + Palmitoyllipoteichoic acid (n=24), linked, unsubstituted → 24 PPi + 24 AMP + 48 H+ + Palmitoyllipoteichoic acid (n=24), linked, D-alanine substituted  (cytosol)
   Genes: 1598_._348_._peg_._1143

187. isohexadecanoyl-lipoteichoic acid synthesis (n=24), unlinked, D-alanine substituted (rxn10324_c)
   24 ATP + 24 D-Alanine + Isohexadecanoyllipoteichoic acid (n=24), linked, unsubstituted → 24 PPi + 24 AMP + 48 H+ + Isohexadecanoyllipoteichoic acid (n=24), linked, D-alanine substituted  (cytosol)
   Genes: 1598_._348_._peg_._1143

188. Maltodextrin glucosidase (dextrin) (rxn09989_c)
   5 H2O + Dextrin → 6 D-Glucose  (cytosol)
   Genes: 1598_._348_._peg_._1408

189. anteisopentadecanoyl-lipoteichoic acid synthesis (n=24), linked, glucose substituted (rxn10305_c), EC 2.4.1.52
   24 UDP-glucose + Anteisopentadecanoyllipoteichoic acid (n=24), linked, unsubstituted ⇌ 24 UDP + Anteisopentadecanoyllipoteichoic acid (n=24), linked, glucose substituted  (cytosol)
   Genes: 1598_._348_._peg_._1405

190. UDPglucosamine 4-epimerase (rxn02737_c), EC 5.1.3.16
   UDP-glucosamine ⇌ UDP-galactosamine  (cytosol)
   Genes: 1598_._348_._peg_._455

191. citrate oxaloacetate-lyase (forming acetate from the pro-S carboxymethyl group of citrate) (rxn00265_c), EC 4.1.3.6
   Citrate ⇌ Acetate + Oxaloacetate  (cytosol)
   Genes: 1598_._348_._peg_._220 or 1598_._348_._peg_._219 or 1598_._348_._peg_._221

192. 3-Oxooctodecanoyl-ACP:malonyl-[acyl-carrier-protein] C-acyltransferase (decarboxylating) (rxn05460_c), EC 2.3.1.0
   hexadecanoyl-acp + Malonyl-acyl-carrierprotein- → CO2 + ACP + 3-Oxooctodecanoyl-ACP  (cytosol)
   Genes: 1598_._348_._peg_._1013 and 1598_._348_._peg_._1017

193. rxn04132 (rxn04132_c)
   H2O + 5-Hydroxyisourate → CO2 + H+ + (R)-Allantoin  (cytosol)

194. ATP:viomycin O-phosphotransferase (rxn02576_c), EC 2.7.1.103
   ATP + Viomycin ⇌ ADP + H+ + O-Phosphoviomycin  (cytosol)
   Genes: 1598_._348_._peg_._923

195. anteisopentadecanoyl-Diacylglycerol kinase (rxn10257_c), EC 2.7.1.107
   ATP + 1,2-Dianteisopentadecanoyl-sn-glycerol ⇌ ADP + 1,2-dianteisopentadecanoyl-sn-glycerol 3-phosphate  (cytosol)
   Genes: 1598_._348_._peg_._923

196. anteisopentadecanoyl-phosphatidate cytidylyltransferase (rxn10224_c), EC 2.7.7.41
   CTP + 1,2-dianteisopentadecanoyl-sn-glycerol 3-phosphate ⇌ PPi + H+ + CDP-1,2-dianteisopentadecanoylglycerol  (cytosol)
   Genes: 1598_._348_._peg_._1415

197. anteisopentadecanoyl-lipoteichoic acid synthesis (n=24), unlinked, D-alanine substituted (rxn10323_c)
   24 ATP + 24 D-Alanine + Anteisopentadecanoyllipoteichoic acid (n=24), linked, unsubstituted → 24 PPi + 24 AMP + 47 H+ + Anteisopentadecanoyllipoteichoic acid (n=24), linked, D-alanine substituted  (cytosol)
   Genes: 1598_._348_._peg_._1143

198. ATP:protein-L-histidine N(pi)-phosphotransferase (rxn06197_c), EC 2.7.13.1
   ATP + Protein histidine ⇌ ADP + H+ + Protein N-pros-phosphohistidine  (cytosol)
   Genes: 1598_._348_._peg_._35

199. isotetradecanoyl-lipoteichoic acid synthesis (n=24), linked, glucose substituted (rxn10303_c), EC 2.4.1.52
   24 UDP-glucose + Isotetradecanoyllipoteichoic acid (n=24), linked, unsubstituted ⇌ 24 UDP + Isotetradecanoyllipoteichoic acid (n=24), linked, glucose substituted  (cytosol)
   Genes: 1598_._348_._peg_._1405

200. rxn06750 (rxn06750_c), EC 2.4.99.8
   CMP-N-acetylneuraminate + GM2 ⇌ CMP + H+ + GD2  (cytosol)
   Genes: 1598_._348_._peg_._1100

201. 4-methyl-trans-pent-2-enoyl-ACP:NAD+ oxidoreductase (A-specific) (rxn05445_c), EC 1.3.1.0
   NADH + H+ + 4-methyl-trans-pent-2-enoyl-ACP → NAD + 4-methyl-pentanoyl-ACP  (cytosol)
   Genes: 1598_._348_._peg_._1007

202. 4-methyl-pentanoyl-ACP:malonyl-[acyl-carrier-protein] C-acyltransferase (decarboxylating) (rxn05413_c), EC 2.3.1.0
   Malonyl-acyl-carrierprotein- + 4-methyl-pentanoyl-ACP → CO2 + ACP + 6-methyl-3-oxo-heptanoyl-ACP  (cytosol)
   Genes: 1598_._348_._peg_._1013 and 1598_._348_._peg_._1017

203. 12-methyl-trans-tridec-2-enoyl-ACP:NAD+ oxidoreductase (A-specific) (rxn05449_c), EC 1.3.1.0
   NADH + H+ + 12-methyl-trans-tridec-2-enoyl-ACP → NAD + 12-methyl-tridecanoyl-ACP  (cytosol)
   Genes: 1598_._348_._peg_._1007

204. 12-methyl-tridecanoyl-ACP:malonyl-[acyl-carrier-protein] C-acyltransferase (decarboxylating) (rxn05429_c), EC 2.3.1.0
   Malonyl-acyl-carrierprotein- + 12-methyl-tridecanoyl-ACP → CO2 + ACP + 14-methyl-3-oxo-pentadecanoyl-ACP  (cytosol)
   Genes: 1598_._348_._peg_._1013 and 1598_._348_._peg_._1017

205. [Protein]-L-serine epimerase (rxn06870_c), EC 5.1.1.16
   Protein serine ⇌ [Protein]-D-serine  (cytosol)
   Genes: 1598_._348_._peg_._54

206. CMP-N-acetylneuraminate:alpha-N-acetylneuraminyl-2,3-beta-D-galactoside alpha-2,8-N-acetylneuraminyltransferase (rxn06728_c), EC 2.4.99.8
   CMP-N-acetylneuraminate + alpha-N-Acetylneuraminyl-2,3-beta-D-galactosyl-R ⇌ CMP + H+ + alpha-N-Acetylneuraminyl-2,8-alpha-N-acetylneuraminyl-2,3-beta-D- galactosyl-R  (cytosol)
   Genes: 1598_._348_._peg_._1100

207. isohexadecanoyl-lipoteichoic acid synthesis (n=24), linked, glucose substituted (rxn10306_c), EC 2.4.1.52
   24 UDP-glucose + Isohexadecanoyllipoteichoic acid (n=24), linked, unsubstituted ⇌ 24 UDP + Isohexadecanoyllipoteichoic acid (n=24), linked, glucose substituted  (cytosol)
   Genes: 1598_._348_._peg_._1405

208. Lysolecithin 2,3-acylmutase (rxn02391_c), EC 5.4.1.1
   3-Lysolecithin ⇌ 2-Lysolecithin  (cytosol)
   Genes: 1598_._348_._peg_._1558 or 1598_._348_._peg_._385

209. 3-Hydroxy-2-methylpropanoate:NAD+ oxidoreductase (rxn01480_c), EC 1.1.1.31
   NAD + 3-Hydroxyisobutyrate ⇌ NADH + H+ + 3-Oxo-2-methylpropanoate  (cytosol)
   Genes: 1598_._348_._peg_._1256

210. Dihydrolipoamide:NAD+ oxidoreductase (rxn01241_c), EC 1.8.1.4
   NAD + Dihydrolipoamide ⇌ NADH + H+ + Lipoamide  (cytosol)
   Genes: 1598_._348_._peg_._1459

211. diacylglycerol kinase (n-C12:0) (rxn08294_c), EC 2.7.1.107
   ATP + 1,2-Diacyl-sn-glycerol didodecanoyl ⇌ ADP + 1,2-didodecanoyl-sn-glycerol 3-phosphate  (cytosol)
   Genes: 1598_._348_._peg_._923

212. CDP-diacylglycerol synthetase (n-C12:0) (rxn08306_c), EC 2.7.7.41
   CTP + 1,2-didodecanoyl-sn-glycerol 3-phosphate ⇌ PPi + H+ + CDP-1,2-didodecanoylglycerol  (cytosol)
   Genes: 1598_._348_._peg_._1415

213. glucosyltransferase III (LPS core synthesis) (rxn08620_c)
   UDP-glucose + glucosyl-galactosyl-glucosyl-inner core oligosaccharide lipid A ⇌ UDP + glucosyl-glucosyl-galactosyl-glucosyl-inner core oligosaccharide lipid A  (cytosol)
   Genes: 1598_._348_._peg_._675

214. 8-methyl-trans-non-2-enoyl-ACP:NAD+ oxidoreductase (A-specific) (rxn05447_c), EC 1.3.1.0
   NADH + H+ + 8-methyl-trans-non-2-enoyl-ACP → NAD + 8-methyl-nonanoyl-ACP  (cytosol)
   Genes: 1598_._348_._peg_._1007

215. 8-methyl-nonanoyl-ACP:malonyl-[acyl-carrier-protein] C-acyltransferase (decarboxylating) (rxn05421_c), EC 2.3.1.0
   Malonyl-acyl-carrierprotein- + 8-methyl-nonanoyl-ACP → CO2 + ACP + 10-methyl-3-oxo-undecanoyl-ACP  (cytosol)
   Genes: 1598_._348_._peg_._1013 and 1598_._348_._peg_._1017

216. Undecaprenyl-diphospho-N-acetylmuramoyl-(N-acetylglucosamine)- (rxn03409_c), EC 6.3.1.2
   ATP + NH3 + Undecaprenyl-diphospho-N-acetylmuramoyl--N-acetylglucosamine-L-ala-D-glu-meso-2-6-diaminopimeloyl-D-ala-D-ala → ADP + Phosphate + H+ + Undecaprenyl-diphospho-N-acetylmuramoyl-(N-acetylglucosamine)-L-alanyl-D-glutaminyl-meso-2,6-diaminopimeloyl-D-alanyl-D-alanine  (cytosol)
   Genes: 1598_._348_._peg_._1077

217. adenylate kinase (Inorganic triphosphate) (rxn10052_c)
   AMP + Triphosphate ⇌ ADP + PPi  (cytosol)
   Genes: 1598_._348_._peg_._565

218. rxn04133 (rxn04133_c)
   H2O + 5-Hydroxyisourate → CO2 + H+ + Allantoin  (cytosol)

219. Acetamide amidohydrolase (rxn00231_c), EC 3.5.1.4
   H2O + Acetamide → NH3 + Acetate  (cytosol)
   Genes: 1598_._348_._peg_._1124

220. hydrogen peroxide reductase (thioredoxin) (rxn09296_c), EC 1.11.1.-
   H2O2 + trdrd → 2 H2O + trdox  (cytosol)
   Genes: Thioredoxin or Thioredoxin

221. trans-Octodec-2-enoyl-ACP:NAD+ oxidoreductase (A-specific) (rxn05464_c), EC 1.3.1.0
   NADH + H+ + trans-Octodec-2-enoyl-ACP → NAD + Octodecanoyl-ACP  (cytosol)
   Genes: 1598_._348_._peg_._1007

222. isotetradecanoyl-Diacylglycerol kinase (rxn10255_c), EC 2.7.1.107
   ATP + 1,2-Diisotetradecanoyl-sn-glycerol ⇌ ADP + 1,2-diisotetradecanoyl-sn-glycerol 3-phosphate  (cytosol)
   Genes: 1598_._348_._peg_._923

223. isotetradecanoyl-phosphatidate cytidylyltransferase (rxn10222_c), EC 2.7.7.41
   CTP + 1,2-diisotetradecanoyl-sn-glycerol 3-phosphate ⇌ PPi + H+ + CDP-1,2-diisotetradecanoylglycerol  (cytosol)
   Genes: 1598_._348_._peg_._1415

224. rxn06759 (rxn06759_c), EC 2.4.99.8
   CMP-N-acetylneuraminate + GM1 ⇌ CMP + H+ + GD1b  (cytosol)
   Genes: 1598_._348_._peg_._1100

225. diacylglycerol kinase (n-C14:0) (rxn08295_c), EC 2.7.1.107
   ATP + 1,2-Diacyl-sn-glycerol ditetradecanoyl ⇌ ADP + 1,2-ditetradecanoyl-sn-glycerol 3-phosphate  (cytosol)
   Genes: 1598_._348_._peg_._923

226. CDP-diacylglycerol synthetase (n-C14:0) (rxn08307_c), EC 2.7.7.41
   CTP + 1,2-ditetradecanoyl-sn-glycerol 3-phosphate ⇌ PPi + H+ + CDP-1,2-ditetradecanoylglycerol  (cytosol)
   Genes: 1598_._348_._peg_._1415

227. 2-dehydropantoate formaldehyde-lyase (3-methyl-2-oxobutanoate-forming) (rxn00905_c), EC 2.1.2.11, 4.1.2.12
   2-Dehydropantoate ⇌ Formaldehyde + 3-Methyl-2-oxobutanoate  (cytosol)
   Genes: 1598_._348_._peg_._1381

228. formaldehyde:NAD+ oxidoreductase (mycothiol-formylating) (rxn03618_c), EC 1.2.1.-, 1.2.1.66
   NAD + Formaldehyde + Mycothiol ⇌ NADH + H+ + S-Formylmycothiol  (cytosol)
   Genes: 1598_._348_._peg_._1474

229. diacylglycerol kinase (n-C16:1) (rxn08298_c), EC 2.7.1.107
   ATP + 1,2-Diacyl-sn-glycerol dihexadec-9-enoyl ⇌ ADP + 1,2-dihexadec-9-enoyl-sn-glycerol 3-phosphate  (cytosol)
   Genes: 1598_._348_._peg_._923

230. CDP-diacylglycerol synthetase (n-C16:1) (rxn08310_c), EC 2.7.7.41
   CTP + 1,2-dihexadec-9-enoyl-sn-glycerol 3-phosphate ⇌ PPi + H+ + CDP-1,2-dihexadec-9-enoylglycerol  (cytosol)
   Genes: 1598_._348_._peg_._1415

231. (S)-2-methylbutanoyl-CoA:oxygen 2,3-oxidoreductase (rxn02268_c), EC 1.3.99.2
   2 H2O + 2 Tiglyl-CoA → O2 + 2 2-Methylbutyryl-CoA  (cytosol)

232. L-Serine hydro-lyase (adding homocysteine) (rxn00953_c), EC 4.2.1.22
   L-Serine + Homocysteine → H2O + Cystathionine  (cytosol)

233. anteisoheptadecanoyl-UDP-glucosyltransferase (monoglucosyl) (rxn10284_c)
   UDP-glucose + 1,2-Dianteisoheptadecanoyl-sn-glycerol → UDP + Monoglucosyl-1,2 dianteisoheptadecanoylglycerol  (cytosol)

234. anteisoheptadecanoyl-UDP-glucosyltransferase (diglucosyl) (rxn10275_c)
   UDP-glucose + Monoglucosyl-1,2 dianteisoheptadecanoylglycerol → UDP + Diglucosyl-1,2 dianteisoheptadecanoylglycerol  (cytosol)

235. anteisoheptadecanoyl-lipoteichoic acid synthesis (n=24), linked, unsubstituted (rxn10293_c), EC 2.7.8.12
   24 CDPglycerol + Diglucosyl-1,2 dianteisoheptadecanoylglycerol → 24 CMP + 24 H+ + Anteisoheptadecanoyllipoteichoic acid (n=24), linked, unsubstituted  (cytosol)

236. anteisoheptadecanoyl-lipoteichoic acid synthesis (n=24), linked, glucose substituted (rxn10302_c), EC 2.4.1.52
   24 UDP-glucose + Anteisoheptadecanoyllipoteichoic acid (n=24), linked, unsubstituted ⇌ 24 UDP + Anteisoheptadecanoyllipoteichoic acid (n=24), linked, glucose substituted  (cytosol)
   Genes: 1598_._348_._peg_._1405

237. anteisoheptadecanoyl-lipoteichoic acid synthesis (n=24), unlinked, D-alanine substituted (rxn10320_c)
   24 ATP + 24 D-Alanine + Anteisoheptadecanoyllipoteichoic acid (n=24), linked, unsubstituted → 24 PPi + 24 AMP + 48 H+ + Anteisoheptadecanoyllipoteichoic acid (n=24), linked, D-alanine substituted  (cytosol)
   Genes: 1598_._348_._peg_._1143

238. anteisoheptadecanoyl-lipoteichoic acid synthesis (n=24), linked, N-acetylglucosamine substituted (rxn10311_c), EC 2.7.8.-
   24 UDP-N-acetylglucosamine + Anteisoheptadecanoyllipoteichoic acid (n=24), linked, unsubstituted → 24 UDP + Anteisoheptadecanoyllipoteichoic acid (n=24), linked, N-acetyl-D-glucosamine  (cytosol)

239. CDP-glycerol:poly(glycerophosphate) glycerophosphotransferase (rxn10192_c), EC 2.7.8.12
   45 CDPglycerol + N-Acetyl-beta-D-mannosaminyl-1,4-N-acetyl-D- glucosaminyldiphosphoundecaprenol → 45 CMP + 45 H+ + Prenol-45n teichoic acid  (cytosol)

240. Poly(glycerol-phosphate) alpha-glucosyltransferase (rxn10193_c), EC 2.4.1.52
   45 UDP-glucose + Prenol-45n teichoic acid ⇌ 45 UDP + Prenol-45n teichoic acid-glucose substituted  (cytosol)
   Genes: 1598_._348_._peg_._1405

241. D-alanine-poly(phosphoribitol) ligase (rxn10191_c), EC 6.1.1.13
   45 ATP + 45 D-Alanine + Prenol-45n teichoic acid → 45 PPi + 45 AMP + 90 H+ + Prenol-45n teichoic acid-alanine substituted  (cytosol)
   Genes: 1598_._348_._peg_._1143 and 1598_._348_._peg_._1145 and 1598_._348_._peg_._1146

242. trans-hexaprenyltranstransferase (rxn03891_c), EC 2.5.1.-, 2.5.1.30
   Isopentenyldiphosphate + all-trans-Hexaprenyl diphosphate → PPi + H+ + all-trans-Heptaprenyl diphosphate  (cytosol)

243. rxn12008 (rxn12008_c), EC 2.5.1.-
   Isopentenyldiphosphate + all-trans-Heptaprenyl diphosphate → PPi + H+ + Farnesylfarnesylgeraniol  (cytosol)

244. stearoyl-UDP-glucosyltransferase (monoglucosyl) (rxn10282_c)
   UDP-glucose + 1,2-Diacyl-sn-glycerol dioctadecanoyl → UDP + Monoglucosyl-1,2 distearoylglycerol  (cytosol)

245. stearoyl-UDP-glucosyltransferase (diglucosyl) (rxn10273_c)
   UDP-glucose + Monoglucosyl-1,2 distearoylglycerol → UDP + Diglucosyl-1,2 distearoylglycerol  (cytosol)

246. stearoyl-lipoteichoic acid synthesis (n=24), linked, unsubstituted (rxn10291_c), EC 2.7.8.12
   24 CDPglycerol + Diglucosyl-1,2 distearoylglycerol → 24 CMP + 24 H+ + Stearoyllipoteichoic acid (n=24), linked, unsubstituted  (cytosol)

247. stearoyl-lipoteichoic acid synthesis (n=24), linked, glucose substituted (rxn10300_c), EC 2.4.1.52
   24 UDP-glucose + Stearoyllipoteichoic acid (n=24), linked, unsubstituted ⇌ 24 UDP + Stearoyllipoteichoic acid (n=24), linked, glucose substituted  (cytosol)
   Genes: 1598_._348_._peg_._1405

248. stearoyl-lipoteichoic acid synthesis (n=24), unlinked, D-alanine substituted (rxn10318_c)
   24 ATP + 24 D-Alanine + Stearoyllipoteichoic acid (n=24), linked, unsubstituted → 24 PPi + 24 AMP + 48 H+ + Stearoyllipoteichoic acid (n=24), linked, D-alanine substituted  (cytosol)
   Genes: 1598_._348_._peg_._1143

249. stearoyl-lipoteichoic acid synthesis (n=24), linked, N-acetylglucosamine substituted (rxn10309_c), EC 2.7.8.-
   24 UDP-N-acetylglucosamine + Stearoyllipoteichoic acid (n=24), linked, unsubstituted → 24 UDP + Stearoyllipoteichoic acid (n=24), linked, N-acetyl-D-glucosamine  (cytosol)

250. 2-octaprenyl-6-methoxyphenol hydroxylase (rxn12224_c)
   O2 + 2-Octaprenyl-6-methoxyphenol → H2O + 2-Octaprenyl-6-methoxy-1,4-benzoquinone  (cytosol)

251. isoheptadecanoyl-UDP-glucosyltransferase (monoglucosyl) (rxn10283_c)
   UDP-glucose + 1,2-Diisoheptadecanoyl-sn-glycerol → UDP + Monoglucosyl-1,2 diisoheptadecanoylglycerol  (cytosol)

252. isoheptadecanoyl-UDP-glucosyltransferase (diglucosyl) (rxn10274_c)
   UDP-glucose + Monoglucosyl-1,2 diisoheptadecanoylglycerol → UDP + Diglucosyl-1,2 diisoheptadecanoylglycerol  (cytosol)

253. isoheptadecanoyl-lipoteichoic acid synthesis (n=24), linked, unsubstituted (rxn10292_c), EC 2.7.8.12
   24 CDPglycerol + Diglucosyl-1,2 diisoheptadecanoylglycerol → 24 CMP + 24 H+ + Isoheptadecanoyllipoteichoic acid (n=24), linked, unsubstituted  (cytosol)

254. isoheptadecanoyl-lipoteichoic acid synthesis (n=24), linked, glucose substituted (rxn10301_c), EC 2.4.1.52
   24 UDP-glucose + Isoheptadecanoyllipoteichoic acid (n=24), linked, unsubstituted ⇌ 24 UDP + Isoheptadecanoyllipoteichoic acid (n=24), linked, glucose substituted  (cytosol)
   Genes: 1598_._348_._peg_._1405

255. isoheptadecanoyl-lipoteichoic acid synthesis (n=24), unlinked, D-alanine substituted (rxn10319_c)
   24 ATP + 24 D-Alanine + Isoheptadecanoyllipoteichoic acid (n=24), linked, unsubstituted → 24 PPi + 24 AMP + 48 H+ + Isoheptadecanoyllipoteichoic acid (n=24), linked, D-alanine substituted  (cytosol)
   Genes: 1598_._348_._peg_._1143

256. isoheptadecanoyl-lipoteichoic acid synthesis (n=24), linked, N-acetylglucosamine substituted (rxn10310_c), EC 2.7.8.-
   24 UDP-N-acetylglucosamine + Isoheptadecanoyllipoteichoic acid (n=24), linked, unsubstituted → 24 UDP + Isoheptadecanoyllipoteichoic acid (n=24), linked, N-acetyl-D-glucosamine  (cytosol)

257. TECA4S (rxn10197_c)
   H2O + 30 UDP-glucose + 30 UDP-N-acetyl-D-galactosamine → 30 UDP + 30 H+ + 30 UMP + tcam  (cytosol)

258. Lysophospholipase L1 (2-acylglycerophosphoglycerol, n-C18:0) (periplasm) (rxn08815_c), EC 3.1.1.5
   H+ + ocdca + Glycerophosphoglycerol → H2O + 1-Acyl-sn-glycero-3-phosphoglycerol octadecanoyl  (cytosol)

259. Phospholipase A2 (phosphatidylglycerol, n-C18:0) (periplasm) (rxn09163_c), EC 3.1.1.4
   H+ + ocdca + 1-Acyl-sn-glycero-3-phosphoglycerol octadecanoyl → H2O + Phosphatidylglycerol dioctadecanoyl  (cytosol)

260. stearoyl-cardiolipin synthase (rxn10336_c)
   2 Phosphatidylglycerol dioctadecanoyl → Glycerol + Stearoylcardiolipin (B. subtilis)  (cytosol)

261. 2-octaprenylphenol hydroxylase (rxn12225_c)
   O2 + 2 2-Octaprenylphenol → 2 2-Octaprenyl-6-hydroxyphenol  (cytosol)

262. acyl-CoA dehydrogenase (isovaleryl-CoA) (rxn13659_c), EC 1.3.99.10
   NADH + H+ + Dimethylacryloyl-CoA → NAD + Isovaleryl-CoA  (cytosol)

263. Lysophospholipase L2 (2-acylglycerophosphoethanolamine, n-C18:0) (rxn08843_c), EC 3.1.1.5
   H+ + Glycerophosphoethanolamine + ocdca → H2O + 2-Acyl-sn-glycero-3-phosphoethanolamine (n-C18:0)  (cytosol)

264. Phospholipase A1 (phosphatidylethanolamine, n-C18:0) (periplasm) (rxn09135_c), EC 3.1.1.32
   H+ + ocdca + 2-Acyl-sn-glycero-3-phosphoethanolamine (n-C18:0) → H2O + phosphatidylethanolamine dioctadecanoyl  (cytosol)

265. biotin-carboxyl-carrier-protein:carbon-dioxide ligase (ADP-forming) (rxn06672_c), EC 6.3.4.14
   ATP + H2CO3 + Holo-[carboxylase] ⇌ ADP + Phosphate + H+ + Carboxybiotin-carboxyl-carrier protein  (cytosol)
   Genes: 1598_._348_._peg_._1010 and 1598_._348_._peg_._1012

266. Acetyl-CoA:carbon-dioxide ligase (ADP-forming) (rxn06673_c), EC 6.4.1.2
   Acetyl-CoA + Carboxybiotin-carboxyl-carrier protein → Malonyl-CoA + Holo-[carboxylase]  (cytosol)
   Genes: 1598_._348_._peg_._1009

267. NADH dehydrogenase (menaquinone-8 & 0 protons) (rxn08971_c), EC 1.6.5.3
   NADH + H+ + Menaquinone 8 → NAD + Menaquinol 8  (cytosol)
   Genes: 1598_._348_._peg_._358

268. L-Lactate dehydrogenase (menaquinone) (rxn08793_c), EC 1.1.2.3
   L-Lactate + Menaquinone 8 → Pyruvate + Menaquinol 8  (cytosol)
   Genes: 1598_._348_._peg_._1299 or 1598_._348_._peg_._184 or 1598_._348_._peg_._304 or 1598_._348_._peg_._433

269. S-Adenosyl-L-methionine:unsaturated-phospholipid methyltransferase (methenylating) (rxn06372_c), EC 2.1.1.16
   S-Adenosyl-L-methionine + Phospholipid olefinic fatty acid ⇌ S-Adenosyl-homocysteine + H+ + Phospholipid methylene fatty acid  (cytosol)
   Genes: 1598_._348_._peg_._176

270. S-adenosylmethione:2-demthylmenaquinone methyltransferase (menaquinone 7) (rxn13661_c)
   S-Adenosyl-homocysteine + H+ + Menaquinone 7 → S-Adenosyl-L-methionine + 2dmmq7  (cytosol)

271. S-adenosylmethione:2-demethylmenaquinone methyltransferase (rxn10094_c)
   S-Adenosyl-L-methionine + 2-Demethylmenaquinone 8 → S-Adenosyl-homocysteine + H+ + Menaquinone 8  (cytosol)

272. 1,4-dihydroxy-2-naphthoate octaprenyltransferase (rxn05267_c)
   NADH + CO2 + PPi + H+ + 2dmmq7 → NAD + 1-4-Dihydroxy-2-naphthoate + all-trans-Heptaprenyl diphosphate  (cytosol)